One subsystem of AGORA2 Escherichia coli EPECa14, a genome-scale metabolic model of Escherichia coli EPECa14, version 2.01: 17 reactions and 25 genes.

- 5-amino-1-(5-phospho-D-ribosyl)imidazole-4-carboxylate + H+ → 5-amino-1-(5-phospho-D-ribosyl)imidazole + CO2 in the cytosol. 5aizc decarboxylase (EC 4.1.1.21), encoded by (ECEPECA14_RS05470 and ECEPECA14_RS05465) or ECEPECA14_RS05470 or ECEPECA14_RS05465.
- 5-Hydroxyisourate + H2O ⇌ 5-Hydroxy-2-oxo-4-ureido-2,5-dihydro-1H-imidazole-5-carboxylate + H+ in the cytosol. 5-Hydroxyisourate amidohydrolase, encoded by WP_000126555.1 or ECEPECA14_RS19735.
- Adenosine + H2O + H+ → Inosine + Ammonium in the cytosol. Adenosine Deaminase (EC 3.5.4.4), encoded by ECEPECA14_RS03205 or WP_000567490.1.
- Inosine + phosphate ⇌ Hypoxanthine + alpha-D-Ribose 1-phosphate in the cytosol. Purine-Nucleoside Phosphorylase (Inosine) (EC 2.4.2.1, 2.4.2.15), encoded by ECEPECA14_RS23170 or ECEPECA14_RS17730 or (WP_000224879.1 or WP_000084573.1).
- Deoxyinosine + phosphate ⇌ 2-Deoxy-D-ribose 1-phosphate + Hypoxanthine in the cytosol. Purine-Nucleoside Phosphorylase (Deoxyinosine) (EC 2.4.2.1, 2.4.2.4), encoded by ECEPECA14_RS23170 or ECEPECA14_RS17730 or (WP_000084573.1 or WP_000224879.1).
- 2-deoxyadenosine + phosphate ⇌ 2-Deoxy-D-ribose 1-phosphate + Adenine in the cytosol. Purine-Nucleoside Phosphorylase (Deoxyadenosine) (EC 2.4.2.1), encoded by ECEPECA14_RS23170 or ECEPECA14_RS17730 or (WP_000084573.1 or WP_000224879.1).
- Deoxyguanosine + phosphate ⇌ 2-Deoxy-D-ribose 1-phosphate + Guanine in the cytosol. Purine-Nucleoside Phosphorylase (Deoxyguanosine) (EC 2.4.2.1, 2.4.2.4), encoded by ECEPECA14_RS23170 or ECEPECA14_RS17730 or (WP_000084573.1 or WP_000224879.1).
- Guanine + H2O + H+ → Ammonium + Xanthine in the cytosol. Guanine Deaminase (EC 3.5.4.3), encoded by (WP_001295158.1 or ECEPECA14_RS10920) or (ECEPECA14_RS03205 or WP_000567490.1).
- Diphosphate + Xanthosine 5-phosphate ⇌ 5-Phospho-alpha-D-ribose 1-diphosphate + Xanthine in the cytosol. Xanthine phosphoribosyltransferase, reversible (EC 2.4.2.22, 2.4.2.8), encoded by ECEPECA14_RS23855 or ECEPECA14_RS24655 or WP_001291990.1.
- H2O + NAD+ + Xanthine → H+ + NADH + Urate in the cytosol. Xanthine:NAD+ Oxidoreductase (EC 1.17.1.4), encoded by ECEPECA14_RS24755 or (ECEPECA14_RS10995 and ECEPECA14_RS10985 and ECEPECA14_RS10990).
- Guanosine + phosphate ⇌ Guanine + alpha-D-Ribose 1-phosphate in the cytosol. Purine-Nucleoside Phosphorylase (Guanosine) (EC 2.4.2.1, 2.4.2.15), encoded by ECEPECA14_RS23170 or ECEPECA14_RS17730 or (WP_000224879.1 or WP_000084573.1).
- Nebularine + phosphate ⇌ Purine + alpha-D-Ribose 1-phosphate in the cytosol. Purine nucleoside:orthophosphate ribosyltransferase, encoded by WP_000224879.1 or WP_000084573.1.
- Adenosine + H2O → Adenine + D-ribose in the cytosol. adenosine hydrolase (EC 3.2.2.8), encoded by ECEPECA14_RS23390 or ECEPECA14_RS00815.
- Allantoin + H2O → allantoate + H+ in the cytosol. allantoinase (EC 3.5.2.5), encoded by ECEPECA14_RS05510.
- H2O + IMP → Inosine + phosphate in the cytosol. 5-Nucleotidase (IMP) (EC 3.1.3.5, 3.1.3.99), encoded by ECEPECA14_RS05640.
- NAD+ + (-)-Ureidoglycolate → H+ + NADH + Oxalureate in the cytosol. ureidoglycolate dehydrogenase (EC 1.1.1.154), encoded by (WP_000703909.1 or ECEPECA14_RS05495) or (ECEPECA14_RS05495 or WP_000703909.1).
- NADP+ + (-)-Ureidoglycolate ⇌ H+ + NADPH + Oxalureate in the cytosol. (S)-urdglyc[c]:nad[c]P+ oxidoreductase (EC 1.1.1.154), encoded by (WP_000703909.1 or ECEPECA14_RS05495) or (WP_000703909.1 or ECEPECA14_RS05495).

Genes: ECEPECA14_RS05470, ECEPECA14_RS05465, WP_000126555.1, ECEPECA14_RS19735, ECEPECA14_RS03205, WP_000567490.1, ECEPECA14_RS23390, ECEPECA14_RS00815, ECEPECA14_RS05510, WP_001295158.1, ECEPECA14_RS10920, ECEPECA14_RS05640, WP_000224879.1, WP_000084573.1, ECEPECA14_RS23170, ECEPECA14_RS17730, WP_000703909.1, ECEPECA14_RS05495, ECEPECA14_RS23855, ECEPECA14_RS24655, WP_001291990.1, ECEPECA14_RS24755, ECEPECA14_RS10995, ECEPECA14_RS10985, ECEPECA14_RS10990

Subsystem: Purine catabolism